One subsystem of ModelinRefCondition_s7p (SystemsBioinformatics/cbmpy), a genome-scale metabolic model of an organism or community that the file does not name: 17 reactions.
The model file names no subsystems; reactions are grouped by the subsystem or pathway that their identifiers have in BiGG, VMH, KEGG or MetaCyc, so a group may be only a fragment of its pathway.

1. CTP synthase (glutamine), EC 6.3.4.2
   ATP + H2O + L-Glutamine + UTP -> ADP + 2 H+ + Phosphate + L-Glutamate + CTP  (cytosol)

2. aspartate carbamoyltransferase, EC 2.1.3.2
   L-Aspartate + Carbamoyl phosphate -> H+ + Phosphate + N-Carbamoyl-L-aspartate  (cytosol)

3. dihydroorotase, EC 3.5.2.3
   H2O + (S)-Dihydroorotate <-> H+ + N-Carbamoyl-L-aspartate  (cytosol)

4. adenylosuccinate lyase, EC 4.3.2.2
   (S)-2-[5-Amino-1-(5-phospho-D-ribosyl)imidazole-4-carboxamido]succinate <-> 5-Amino-1-(5-Phospho-D-ribosyl)imidazole-4-carboxamide + Fumarate  (cytosol)

5. phosphoribosylaminoimidazolecarboxamide formyltransferase, EC 2.1.2.3
   5-Amino-1-(5-Phospho-D-ribosyl)imidazole-4-carboxamide + 10-Formyltetrahydrofolate <-> 5-Formamido-1-(5-phospho-D-ribosyl)imidazole-4-carboxamide + 5,6,7,8-Tetrahydrofolate  (cytosol)

6. IMP cyclohydrolase, EC 2.1.2.3, 3.5.4.10
   H2O + IMP <-> 5-Formamido-1-(5-phospho-D-ribosyl)imidazole-4-carboxamide  (cytosol)

7. phosphoribosylglycinamide formyltransferase, EC 2.1.2.2
   10-Formyltetrahydrofolate + N1-(5-Phospho-D-ribosyl)glycinamide <-> H+ + 5,6,7,8-Tetrahydrofolate + N2-Formyl-N1-(5-phospho-D-ribosyl)glycinamide  (cytosol)

8. phosphoribosylformylglycinamidine synthase, EC 6.3.5.3
   ATP + H2O + L-Glutamine + N2-Formyl-N1-(5-phospho-D-ribosyl)glycinamide -> ADP + H+ + Phosphate + L-Glutamate + 2-(Formamido)-N1-(5-phospho-D-ribosyl)acetamidine  (cytosol)

9. phosphoribosylaminoimidazole synthase, EC 6.3.3.1
   ATP + 2-(Formamido)-N1-(5-phospho-D-ribosyl)acetamidine -> ADP + 2 H+ + Phosphate + 5-amino-1-(5-phospho-D-ribosyl)imidazole  (cytosol)

10. adenylsuccinate lyase, EC 4.3.2.2
   N6-(1,2-Dicarboxyethyl)-AMP <-> AMP + Fumarate  (cytosol)

11. IMP dehydrogenase, EC 1.1.1.205
   NAD+ + H2O + IMP -> H+ + NADH + Xanthosine 5'-phosphate  (cytosol)

12. GMP synthase, EC 6.3.5.2
   ATP + Ammonium + Xanthosine 5'-phosphate -> 2 H+ + Diphosphate + AMP + GMP  (cytosol)

13. GMP synthase, EC 6.3.5.2
   ATP + H2O + L-Glutamine + Xanthosine 5'-phosphate -> 2 H+ + Diphosphate + L-Glutamate + AMP + GMP  (cytosol)

14. adenylosuccinate synthase, EC 6.3.4.4
   GTP + L-Aspartate + IMP -> 2 H+ + Phosphate + N6-(1,2-Dicarboxyethyl)-AMP + GDP  (cytosol)

15. orotidine-5'-phosphate decarboxylase, EC 4.1.1.23
   H+ + Orotidine 5'-phosphate -> CO2 + UMP  (cytosol)

16. orotate phosphoribosyltransferase, EC 2.4.2.10
   Diphosphate + Orotidine 5'-phosphate <-> 5-Phospho-alpha-D-ribose 1-diphosphate + Orotate  (cytosol)

17. glutamine phosphoribosyldiphosphate amidotransferase, EC 2.4.2.14
   H2O + L-Glutamine + 5-Phospho-alpha-D-ribose 1-diphosphate -> Diphosphate + L-Glutamate + 5-Phospho-beta-D-ribosylamine  (cytosol)

Subsystem: Purine and Pyrimidine Biosynthesis